Andres (Talon-Jost/SynCom): fatty acid beta-oxidation III (unsaturated, odd number)
Organism: an organism or community that the file does not name
5 reactions and 2 genes.

1. 3-cis-Dodecenoyl-CoA delta3-cis-delta2-trans-isomerase (rxn02869_c0), EC 5.3.3.8
   (3Z)-Dodecenoyl-CoA ⇌ H+ + (2E)-Dodecenoyl-CoA  (cytosol)
   Genes: gnl_DSMZ_unitig_0_quiver_consensus_2001733_2003865 or gnl_DSMZ_unitig_0_quiver_consensus_2122759_2124903
   KEGG R04100; MetaNetX MNXR108657

2. cis,cis-3,6-Dodecadienoyl-CoA delta3-cis-delta2-trans-isomerase (rxn03254_c0), EC 5.3.3.8
   cis,cis-3,6-Dodecadienoyl-CoA ⇌ trans,cis-Lauro-2,6-dienoyl-CoA  (cytosol)
   Genes: gnl_DSMZ_unitig_0_quiver_consensus_2001733_2003865 or gnl_DSMZ_unitig_0_quiver_consensus_2122759_2124903
   KEGG R04756; MetaNetX MNXR109096

3. hexadecenoyl-coa cis-trans isomerization (rxn08706_c0), EC 5.3.3.8
   Hexadecenoyl-CoA → H+ + (2E)-Hexadecenoyl-CoA  (cytosol)
   Genes: gnl_DSMZ_unitig_0_quiver_consensus_2001733_2003865 or gnl_DSMZ_unitig_0_quiver_consensus_2122759_2124903

4. Octadecenoyl-coa cis-trans isomerization (rxn09038_c0), EC 5.3.3.8
   Octadecenoyl-CoA → (2E)-Octadecenoyl-CoA  (cytosol)
   Genes: gnl_DSMZ_unitig_0_quiver_consensus_2001733_2003865 or gnl_DSMZ_unitig_0_quiver_consensus_2122759_2124903

5. tetradecenoyl-coa cis-trans isomerization (rxn09288_c0), EC 5.3.3.8
   Tetradecenoyl-CoA → H+ + (2E)-Tetradecenoyl-CoA  (cytosol)
   Genes: gnl_DSMZ_unitig_0_quiver_consensus_2001733_2003865 or gnl_DSMZ_unitig_0_quiver_consensus_2122759_2124903